AGORA2 Peptoniphilus harei ERR2221371, a genome-scale metabolic model of Peptoniphilus harei ERR2221371: subsystems with one or two reactions
Reactions are grouped by the subsystem they have in other AGORA2 strains.

Tryptophan metabolism
1. Acetyl Coenzyme A C-Acetyltransferase, EC 2.3.1.9
   2 Acetyl-CoA <-> Acetoacetyl-CoA + CoA  (cytoplasm)
   Genes: ERR2221371.contigs.RAST.CDS.249 or ERR2221371.contigs.RAST.CDS.249
2. Tryptophanase (L-tryptophan) irreversible
   H2O + L-tryptophan -> Indole + Ammonium + Pyruvate  (cytoplasm)
   Genes: ERR2221371.contigs.RAST.CDS.1328

Heme synthesis
1. Coproporphyrinogen Oxidase (O2 Required), EC 1.3.3.3
   Coproporphyrinogen III + 2 H+ + O2 -> 2 CO2 + 2 H2O + Protoporphyrinogen IX  (cytoplasm)
   Genes: ERR2221371.contigs.RAST.CDS.2022

Nitrogen metabolism
1. Ferredoxin--nitrite reductase, irreversible
   6 Reduced ferredoxin + 4 H+ + 2 Nitrite -> 6 Oxidized ferredoxin + 4 H2O + 2 Ammonium  (cytoplasm)
2. nitrite Reductase (Menaquinole-8)
   2 H+ + 3 Menaquinol 8 + Nitrite -> 2 H2O + 3 Menaquinone 8 + Ammonium  (cytoplasm)

Urea cycle
1. L-Glutamate 5-Semialdehyde Dehydratase (Spontaneous)
   L-Glutamate 5-semialdehyde -> 1-Pyrroline-5-carboxylate + H2O + H+  (cytoplasm)

Galactose metabolism
1. UTP-Glucose-1-Phosphate Uridylyltransferase, EC 2.7.7.9
   D-Glucose 1-phosphate + H+ + UTP <-> Diphosphate + UDPglucose  (cytoplasm)

tRNA Charging
1. Glutamyl-tRNA synthetase, EC 6.1.1.17
   ATP + L-glutamate + tRNA (Glu) -> AMP + L-Glutamyl-tRNA(Glu) + Diphosphate  (cytoplasm)
   Genes: ERR2221371.contigs.RAST.CDS.303

Tetrahydrobiopterin metabolism
1. GTP Cyclohydrolase I, EC 3.5.4.16
   GTP + H2O -> 7,8-dihydroneopterin 3-triphosphate(4-) + Formate + H+  (cytoplasm)
   Genes: ERR2221371.contigs.RAST.CDS.1583

Biosynthesis of siderophore group nonribosomal peptides
1. isochorismatase, EC 3.3.2.1
   H2O + Isochorismate -> 2,3-Dihydro-2,3-dihydroxybenzoate + Pyruvate  (cytoplasm)
   Genes: ERR2221371.contigs.RAST.CDS.1959

Squalene and cholesterol synthesis
1. Isopentenyl-Diphosphate D-Isomerase, EC 5.3.3.2
   Isopentenyl diphosphate <-> Dimethylallyl diphosphate  (cytoplasm)
   Genes: ERR2221371.contigs.RAST.CDS.458

Oxidative phosphorylation
1. Inorganic Diphosphatase, EC 3.6.1.1
   H2O + Diphosphate -> H+ + 2 phosphate  (cytoplasm)
   Genes: ERR2221371.contigs.RAST.CDS.1157

Propanoate metabolism
1. Phosphate acetyltransferase, EC 2.3.1.8
   phosphate + Propanoyl-CoA -> CoA + Propanoyl phosphate  (cytoplasm)
   Genes: ERR2221371.contigs.RAST.CDS.1743
2. Propionate kinase, EC 2.7.2.1
   ADP + Propanoyl phosphate <-> ATP + Propionate  (cytoplasm)
   Genes: ERR2221371.contigs.RAST.CDS.2048

Fructose and mannose metabolism
1. sorbitol-6-phosphate dehydrogenase, EC 1.1.1.140
   NAD+ + D-Sorbitol 6-phosphate <-> D-Fructose 6-phosphate + H+ + NADH  (cytoplasm)
   Genes: ERR2221371.contigs.RAST.CDS.1155

Selenoamino acid metabolism
1. Selenophosphate Synthase, EC 2.7.9.3
   ATP + H2O + Selenide -> AMP + phosphate + Selenophosphate  (cytoplasm)
   Genes: ERR2221371.contigs.RAST.CDS.1518

Others
1. Peptide-methionine thioredoxin-disulfide S-oxidoreductase
   H2O + Peptide-L-methionine + Oxidized thioredoxin <-> Peptide-L-methionine (R)-S-oxide + Reduced thioredoxin  (cytoplasm)
   Genes: ERR2221371.contigs.RAST.CDS.1567

Sulfur metabolism
1. Thioredoxin reductase (EC 1.8.1.9)
   H+ + NADPH + Oxidized thioredoxin <-> NADP+ + Reduced thioredoxin  (cytoplasm)
   Genes: ERR2221371.contigs.RAST.CDS.556 or ERR2221371.contigs.RAST.CDS.1848 or ERR2221371.contigs.RAST.CDS.455

Tyrosine metabolism
1. Tyrosine Transaminase, EC 2.6.1.1, 2.6.1.5, 2.6.1.57, 2.6.1.9
   2-Oxoglutarate + L-tyrosine <-> 3-(4-hydroxyphenyl)pyruvate + L-glutamate  (cytoplasm)
   Genes: ERR2221371.contigs.RAST.CDS.1549 or ERR2221371.contigs.RAST.CDS.1543 or ERR2221371.contigs.RAST.CDS.284 or ERR2221371.contigs.RAST.CDS.1483